One subsystem of iIT341 (opencobra/m_model_collection), a genome-scale metabolic model of Helicobacter pylori 26695: 3 reactions and 2 genes.
The model file names no subsystems; reactions are grouped by the subsystem or pathway that their identifiers have in BiGG, VMH, KEGG or MetaCyc, so a group may be only a fragment of its pathway.

- 4-Hydroxy-2-oxoglutarate ⇌ Pyruvate + Glyoxylate in the cytosol. 2-dehydro-3-deoxy-phosphogluconate aldolase (EC 4.1.3.16, 4.1.3.42), encoded by HP1099.
- H2O + Glycolaldehyde + NAD+ ⇌ Glycolate + 2 H+ + NADH in the cytosol. Glycolaldehyde dehydrogenase, no gene assigned.
- Glycolate + O2 → Glyoxylate + Hydrogen peroxide in the cytosol. Glycolate oxidase (EC 1.1.3.15), encoded by HP0509.

Genes: HP1099, HP0509

Subsystem: Glyoxylate and dicarboxylate metabolism